One subsystem of AGORA2 Cronobacter sakazakii 696, a genome-scale metabolic model of Cronobacter sakazakii 696, version 2.01: 31 reactions and 27 genes.

1. R07384
   CMP + 2 H+ + Plasmenylethanolamine ⇌ 1-Alkenyl-2-acylglycerol + CDP-ethanolamine(1-)  (cytosol)
   Genes: BN128_RS00865 or mraY
   MetaNetX MNXR17268

2. Ethanolamine phosphorylase, EC 4.99.1.-
   Ethanolamine + phosphate → (2-Aminoethyl)phosphonate + Hydrogen peroxide  (cytosol)
   Genes: BN128_RS15655 or BN128_RS18520
   MetaNetX MNXR15609

3. glucosamine-1-phosphate N-acetyltransferase, EC 2.3.1.157
   Acetyl-CoA + D-Glucosamine 1-phosphate → N-Acetyl-D-glucosamine 1-phosphate + CoA + H+  (cytosol)
   Genes: BN128_RS20580 and BN128_RS20580
   MetaNetX MNXR2417

4. Hexadecanoyl(palmitoyl)-glycerol-3-phosphate O-acyltransferase
   Glycerol 3-phosphate + fa6coa,Iso-C16:0 CoA Isohexadecanoyl-CoA ⇌ 1-hexadecanoyl-sn-glycerol 3-phosphate + CoA  (cytosol)
   Genes: (plsY or BN128_RS17955) or (unknown gene and BN128_RS16590)
   MetaNetX MNXR80496

5. phosphoglucosamine mutase, EC 5.4.2.10
   D-Glucosamine 1-phosphate ⇌ D-Glucosamine 6-phosphate  (cytosol)
   Genes: BN128_RS22405 or glmM
   MetaNetX MNXR4183

6. Stearoyl-glycerol-3-phosphate O-acyltransferase
   Glycerol 3-phosphate + Stearoyl-CoA (n-C18:0CoA) → 1-octadecanoyl-sn-glycerol 3-phosphate + CoA  (cytosol)
   Genes: (plsY or BN128_RS17955) or (BN128_RS16590 and unknown gene)
   MetaNetX MNXR92341

7. Tetradecanoyl-CoA(myristoyl)-glycerol-3-phosphate O-acyltransferase
   Glycerol 3-phosphate + Tetradecanoyl-CoA (n-C14:0CoA) ⇌ 1-tetradecanoyl-sn-glycerol 3-phosphate + CoA  (cytosol)
   Genes: (BN128_RS17955 or plsY) or (BN128_RS16590 and unknown gene)
   MetaNetX MNXR28660

8. DTDP-4-Dehydrorhamnose 3, 5-Epimerase, EC 5.1.3.13
   dTDP-4-dehydro-6-deoxy-alpha-D-glucose(2-) → dTDP-4-dehydro-6-deoxy-L-mannose(2-)  (cytosol)
   MetaNetX MNXR74752

9. myristoyl-lipoteichoic acid synthesis (n=24), linked, N-acetylglucosamine substituted, EC 2.7.8.-
   Myristoyllipoteichoic acid (n=24), linked, unsubstituted + 24 UDP-N-acetyl-alpha-D-glucosamine(2-) ⇌ 24 H+ + Myristoyllipoteichoic acid (n=24), linked, N-acetyl-D-glucosamine + 24 UDP  (cytosol)
   Genes: BN128_RS21400
   MetaNetX MNXR67455

10. palmitoyl-lipoteichoic acid synthesis (n=24), linked, N-acetylglucosamine substituted, EC 2.7.8.-
   Palmitoyllipoteichoic acid (n=24), linked, unsubstituted + 24 UDP-N-acetyl-alpha-D-glucosamine(2-) ⇌ 24 H+ + Palmitoyllipoteichoic acid (n=24), linked, N-acetyl-D-glucosamine + 24 UDP  (cytosol)
   Genes: BN128_RS21400
   MetaNetX MNXR67454

11. stearoyl-lipoteichoic acid synthesis (n=24), linked, N-acetylglucosamine substituted, EC 2.7.8.-
   Stearoyllipoteichoic acid (n=24), linked, unsubstituted + 24 UDP-N-acetyl-alpha-D-glucosamine(2-) ⇌ 24 H+ + Stearoyllipoteichoic acid (n=24), linked, N-acetyl-D-glucosamine + 24 UDP  (cytosol)
   Genes: BN128_RS21400
   MetaNetX MNXR67456

12. anteisopentadecanoyl-lipoteichoic acid synthesis (n=24), linked, N-acetylglucosamine substituted, EC 2.7.8.-
   Anteisopentadecanoyllipoteichoic acid (n=24), linked, unsubstituted + 24 UDP-N-acetyl-alpha-D-glucosamine(2-) ⇌ Anteisopentadecanoyllipoteichoic acid (n=24), linked, N-acetyl-D-glucosamine + 24 H+ + 24 UDP  (cytosol)
   Genes: BN128_RS21400
   MetaNetX MNXR67461

13. anteisoheptadecanoyl-lipoteichoic acid synthesis (n=24), linked, N-acetylglucosamine substituted, EC 2.7.8.-
   Anteisoheptadecanoyllipoteichoic acid (n=24), linked, unsubstituted + 24 UDP-N-acetyl-alpha-D-glucosamine(2-) ⇌ Anteisoheptadecanoyllipoteichoic acid (n=24), linked, N-acetyl-D-glucosamine + 24 H+ + 24 UDP  (cytosol)
   Genes: BN128_RS21400
   MetaNetX MNXR67458

14. isotetradecanoyl-lipoteichoic acid synthesis (n=24), linked, N-acetylglucosamine substituted, EC 2.7.8.-
   Isotetradecanoyllipoteichoic acid (n=24), linked, unsubstituted + 24 UDP-N-acetyl-alpha-D-glucosamine(2-) ⇌ 24 H+ + Isotetradecanoyllipoteichoic acid (n=24), linked, N-acetyl-D-glucosamine + 24 UDP  (cytosol)
   Genes: BN128_RS21400
   MetaNetX MNXR67459

15. isopentadecanoyl-lipoteichoic acid synthesis (n=24), linked, N-acetylglucosamine substituted, EC 2.7.8.-
   Isopentadecanoyllipoteichoic acid (n=24), linked, unsubstituted + 24 UDP-N-acetyl-alpha-D-glucosamine(2-) ⇌ 24 H+ + Isopentadecanoyllipoteichoic acid (n=24), linked, N-acetyl-D-glucosamine + 24 UDP  (cytosol)
   Genes: BN128_RS21400
   MetaNetX MNXR67460

16. isohexadecanoyl-lipoteichoic acid synthesis (n=24), linked, N-acetylglucosamine substituted, EC 2.7.8.-
   Isohexadecanoyllipoteichoic acid (n=24), linked, unsubstituted + 24 UDP-N-acetyl-alpha-D-glucosamine(2-) ⇌ 24 H+ + Isohexadecanoyllipoteichoic acid (n=24), linked, N-acetyl-D-glucosamine + 24 UDP  (cytosol)
   Genes: BN128_RS21400
   MetaNetX MNXR67462

17. isoheptadecanoyl-lipoteichoic acid synthesis (n=24), linked, N-acetylglucosamine substituted, EC 2.7.8.-
   Isoheptadecanoyllipoteichoic acid (n=24), linked, unsubstituted + 24 UDP-N-acetyl-alpha-D-glucosamine(2-) ⇌ 24 H+ + Isoheptadecanoyllipoteichoic acid (n=24), linked, N-acetyl-D-glucosamine + 24 UDP  (cytosol)
   Genes: BN128_RS21400
   MetaNetX MNXR67457

18. UDP-N-acetylenolpyruvoylglucosamine reductase, EC 1.1.1.158
   H+ + NADPH + UDP-N-acetyl-3-O-(1-carboxyvinyl)-D-glucosamine → NADP+ + UDP-N-acetylmuramate  (cytosol)
   Genes: BN128_RS21740 or WP_007872662.1
   MetaNetX MNXR55988

19. UDP-N-acetylmuramoyl-L-alanine synthetase, EC 6.3.2.8
   L-alanine + ATP + UDP-N-acetylmuramate → ADP + H+ + phosphate + UDP-N-acetylmuramoyl-L-alanine  (cytosol)
   Genes: WP_007865874.1 or WP_007867992.1
   MetaNetX MNXR55986

20. UDP-N-acetylmuramoyl-L-alanyl-D-glutamate synthetase, EC 6.3.2.9
   ATP + D-Glutamate + UDP-N-acetylmuramoyl-L-alanine → ADP + H+ + phosphate + UDP-N-acetylmuramoyl-L-alanyl-D-glutamate  (cytosol)
   Genes: BN128_RS00870
   MetaNetX MNXR5205

21. UDP-N-acetylmuramoyl-L-alanyl-D-glutamate:L-lysine ligase
   ATP + L-lysine + UDP-N-acetylmuramoyl-L-alanyl-D-glutamate ⇌ ADP + H+ + phosphate + UDP-N-acetylmuramoyl-L-alanyl-alpha-D-glutamyl-L-lysine  (cytosol)
   Genes: BN128_RS16270 or WP_038878740.1

22. UDP-N-acetylmuramoyl-L-alanyl-D-glutamyl-meso-2,6-diaminopimelate synthetase, EC 6.3.2.13
   meso-2,6-Diaminoheptanedioate + ATP + UDP-N-acetylmuramoyl-L-alanyl-D-glutamate → ADP + H+ + phosphate + UDP-N-acetylmuramoyl-L-alanyl-D-gamma-glutamyl-meso-2,6-diaminopimelate  (cytosol)
   Genes: BN128_RS00855
   MetaNetX MNXR5186

23. UDP-N-acetylmuramoyl-L-alanyl-D-glutamyl-meso-2,6-diaminopimeloyl-D-alanyl-D-alanine synthetase, EC 6.3.2.15
   D-Alanyl-D-alanine + ATP + UDP-N-acetylmuramoyl-L-alanyl-D-gamma-glutamyl-meso-2,6-diaminopimelate → ADP + H+ + phosphate + UDP-N-acetylmuramoyl-L-alanyl-D-glutamyl-meso-2,6-diaminopimeloyl-D-alanyl-D-alanine  (cytosol)
   MetaNetX MNXR5251

24. phospho-N-acetylmuramoyl-pentapeptide-transferase (meso-2,6-diaminopimelate), EC 2.7.8.13
   Undecaprenyl phosphate + UDP-N-acetylmuramoyl-L-alanyl-D-glutamyl-meso-2,6-diaminopimeloyl-D-alanyl-D-alanine → Undecaprenyl-diphospho-N-acetylmuramoyl-L-alanyl-D-glutamyl-meso-2,6-diaminopimeloyl-D-alanyl-D-alanine + UMP  (cytosol)
   Genes: BN128_RS00865 or mraY
   MetaNetX MNXR4101

25. UDP-N-acetylglucosamine-N-acetylmuramyl-(pentapeptide)pyrophosphoryl-undecaprenol N-acetylglucosamine transferase, EC 2.4.1.227
   UDP-N-acetyl-alpha-D-glucosamine(2-) + Undecaprenyl-diphospho-N-acetylmuramoyl-L-alanyl-D-glutamyl-meso-2,6-diaminopimeloyl-D-alanyl-D-alanine → H+ + Undecaprenyl-diphospho-N-acetylmuramoyl-(N-acetylglucosamine)-L-ala-D-glu-meso-2,6-diaminopimeloyl-D-ala-D-ala + UDP  (cytosol)
   Genes: WP_044593134.1 or BN128_RS00880
   MetaNetX MNXR55985

26. Peptidoglycan subunit synthesis
   Peptidoglycan polymer (n-1 subunits) + H+ + Undecaprenyl-diphospho-N-acetylmuramoyl-(N-acetylglucosamine)-L-ala-D-glu-meso-2,6-diaminopimeloyl-D-ala-D-ala → Peptidoglycan polymer (n subunits) + CO2 + Undecaprenyl diphosphate  (cytosol)
   Genes: BN128_RS01170 or WP_007864474.1
   MetaNetX MNXR67415

27. undecaprenyl-diphosphatase, EC 3.6.1.27
   H2O + Undecaprenyl diphosphate → H+ + phosphate + Undecaprenyl phosphate  (cytosol)
   Genes: WP_007870850.1 or WP_007866240.1 or BN128_RS16580
   MetaNetX MNXR55989

28. UDP-N-acetylglucosamine:undecaprenylphosphate N-acetylglucosamine -1-phosphate transferase, EC 2.7.8.33
   UDP-N-acetyl-alpha-D-glucosamine(2-) + Undecaprenyl phosphate → UMP + Undecaprenyl diphospho N-acetyl-glucosamine  (cytosol)
   Genes: BN128_RS21400
   MetaNetX MNXR81467

29. phospho-N-acetylmuramoyl-pentapeptide-transferase (gamma-glutamate), EC 2.7.8.13
   UDP-N-acetylmuramoyl-L-alanyl-gamma-D-glutamyl-L-lysyl-D-alanyl-D-alanine + Undecaprenyl phosphate → Undecaprenyl-diphospho-N-acetylmuramoyl-L-alanyl-gamma-D-glutamyl-L-lysyl-D-alanyl-D-alanine + UMP  (cytosol)
   Genes: BN128_RS00865 or mraY
   MetaNetX MNXR55822

30. UDP-N-acetylglucosamine-N-acetylmuramyl-(pentapeptide)pyrophosphoryl-undecaprenol N-acetylglucosamine transferase, EC 2.4.1.227
   Undecaprenyl-diphospho-N-acetylmuramoyl-L-alanyl-gamma-D-glutamyl-L-lysyl-D-alanyl-D-alanine + UDP-N-acetyl-alpha-D-glucosamine(2-) → H+ + Undecaprenyl-diphospho-N-acetylmuramoyl-(N-acetylglucosamine)-L-alanyl-gamma-D-glutamyl-L-lysyl-D-alanyl-D-alanine + UDP  (cytosol)
   Genes: WP_044593134.1 or BN128_RS00880
   MetaNetX MNXR55984

31. Undecaprenyl diphosphate synthase, EC 2.5.1.31
   Farnesyl diphosphate + 8 Isopentenyl diphosphate → 8 Diphosphate + Undecaprenyl diphosphate  (cytosol)
   Genes: BN128_RS01310
   MetaNetX MNXR55990

Genes: BN128_RS21400, BN128_RS16270, WP_038878740.1, BN128_RS00865, mraY, BN128_RS15655, BN128_RS18520, BN128_RS20580, plsY, BN128_RS17955, BN128_RS16590, BN128_RS01170, WP_007864474.1, BN128_RS22405, glmM, BN128_RS00855, WP_044593134.1, BN128_RS00880, BN128_RS00870, WP_007865874.1, WP_007867992.1, BN128_RS21740, WP_007872662.1, WP_007870850.1, WP_007866240.1, BN128_RS16580, BN128_RS01310

Subsystem: Cell wall biosynthesis